1717.498 (emmamglass/Bacterial_Pathogens_GENRE_Database): Limonene and pinene degradation
Organism: Corynebacterium diphtheriae
10 reactions and 5 genes.
The model file names no subsystems; reactions are grouped by the subsystem or pathway that their identifiers have in BiGG, VMH, KEGG or MetaCyc, so a group may be only a fragment of its pathway.
The model names genes by KEGG entries, such as lmoi:VV02_16325. These are probably homologs, not this organism's own genes.

1. 4-isopropenyl-7-methyloxepan-2-one lactonohydrolase (rxn14136_c), EC 3.1.1.83
   (4S,7R)-4-Isopropenyl-7-methyl-2-oxo-oxepanone + H2O -> (3S)-6-Hydroxy-3-isopropenyl-heptanoate + H+  (cytosol)
   Genes: lmoi:VV02_16325

2. Monoterpene Epsilon-Lactone Hydrolase (rxn04259_c), EC 3.1.1.83
   (3S,6S)-6-Isopropenyl-3-methyl-2-oxo-oxepanone -> (5S)-6-Hydroxy-5-isopropenyl-2-methylhexanoate  (cytosol)
   Genes: lmoi:VV02_16325

3. Monoterpene Epsilon-Lactone Hydrolase (rxn04256_c), EC 3.1.1.83
   (4R,7R)-4-Isopropenyl-7-methyl-2-oxo-oxepanone -> (3R)-6-Hydroxy-3-isopropenyl-heptanoate  (cytosol)
   Genes: lmoi:VV02_16325

4. Isopropenylmethyloxepan-2-One Lactonohydrolase (rxn04257_c), EC 3.1.1.83
   (3S,6R)-6-Isopropenyl-3-methyl-2-oxo-oxepanone -> (5R)-6-Hydroxy-5-isopropenyl-2-methylhexanoate  (cytosol)
   Genes: lmoi:VV02_16325

5. limonene,NADPH:oxygen oxidoreductase (rxn16230_c), EC 1.14.13.107
   (+)-Limonene + NADPH + O2 + H+ -> Limonene oxide + H2O + NADP  (cytosol)
   Genes: paut:Pdca_35290 or sphb:EP837_02941

6. (S)-limonene,NADH:oxygen oxidoreductase (rxn16222_c), EC 1.14.13.107
   Limonene + NADH + O2 + H+ -> (4S)-Limonene-1,2-epoxide + H2O + NAD  (cytosol)
   Genes: paut:Pdca_35290 or sphb:EP837_02941

7. Limonene 1,2-Monooxygenase (rxn04264_c), EC 1.14.13.107
   NADH + O2 + H+ + (+)-Limonene -> H2O + NAD + Limonene oxide  (cytosol)
   Genes: paut:Pdca_35290 or sphb:EP837_02941

8. (S)-limonene,NADPH:oxygen oxidoreductase (rxn16226_c), EC 1.14.13.107
   NADPH + O2 + H+ + Limonene -> H2O + NADP + (4S)-Limonene-1,2-epoxide  (cytosol)
   Genes: paut:Pdca_35290 or sphb:EP837_02941

9. cis-2-Methyl-5-isopropylhexa-2,5-dienoyl-CoA hydro-lyase (rxn04274_c), EC 4.2.1.17
   cis-2-Methyl-5-isopropylhexa-2,5-dienoyl-CoA + H2O <-> 3-Hydroxy-2,6-dimethyl-5-methylene-heptanoyl-CoA  (cytosol)
   Genes: cdz:CD31A_0823 or cdp:CD241_0797

10. trans-2-Methyl-5-isopropylhexa-2,5-dienoyl-CoA hydro-lyase (rxn04275_c), EC 4.2.1.17
   trans-2-Methyl-5-isopropylhexa-2,5-dienoyl-CoA + H2O <-> 3-Hydroxy-2,6-dimethyl-5-methylene-heptanoyl-CoA  (cytosol)
   Genes: cdz:CD31A_0823 or cdp:CD241_0797

Genes: lmoi:VV02_16325, paut:Pdca_35290, sphb:EP837_02941, cdz:CD31A_0823, cdp:CD241_0797